One subsystem of 909952.3 (emmamglass/PATHGENN), a genome-scale metabolic model of Cutibacterium acnes 266: 8 reactions and 4 genes.
The model file names no subsystems; reactions are grouped by the subsystem or pathway that their identifiers have in BiGG, VMH, KEGG or MetaCyc, so a group may be only a fragment of its pathway.
Identifiers like salu:DC74_221 are KEGG genes, often of other species, which seem to stand in for this genome's matching genes.

1. 4-isopropenyl-7-methyloxepan-2-one lactonohydrolase, EC 3.1.1.83
   (4S,7R)-4-Isopropenyl-7-methyl-2-oxo-oxepanone + H2O → (3S)-6-Hydroxy-3-isopropenyl-heptanoate + H+  (cytosol)
   Genes: salu:DC74_221

2. limonene,NADPH:oxygen oxidoreductase, EC 1.14.13.107
   (+)-Limonene + NADPH + O2 + H+ → Limonene oxide + H2O + NADP  (cytosol)
   Genes: sphm:G432_04655

3. (S)-limonene,NADH:oxygen oxidoreductase, EC 1.14.13.107
   Limonene + NADH + O2 + H+ → (4S)-Limonene-1,2-epoxide + H2O + NAD  (cytosol)
   Genes: sphm:G432_04655

4. Limonene 1,2-Monooxygenase, EC 1.14.13.107
   NADH + O2 + H+ + (+)-Limonene → H2O + NAD + Limonene oxide  (cytosol)
   Genes: sphm:G432_04655

5. (S)-limonene,NADPH:oxygen oxidoreductase, EC 1.14.13.107
   NADPH + O2 + H+ + Limonene → H2O + NADP + (4S)-Limonene-1,2-epoxide  (cytosol)
   Genes: sphm:G432_04655

6. Aldehyde:NAD+ oxidoreductase, EC 1.2.1.3
   Perillaldehyde + H2O + NAD ⇌ Perillic acid + NADH + 2 H+  (cytosol)
   Genes: sld:T261_0279

7. cis-2-Methyl-5-isopropylhexa-2,5-dienoyl-CoA hydro-lyase, EC 4.2.1.17
   cis-2-Methyl-5-isopropylhexa-2,5-dienoyl-CoA + H2O ⇌ 3-Hydroxy-2,6-dimethyl-5-methylene-heptanoyl-CoA  (cytosol)
   Genes: pak:HMPREF0675_4955

8. trans-2-Methyl-5-isopropylhexa-2,5-dienoyl-CoA hydro-lyase, EC 4.2.1.17
   trans-2-Methyl-5-isopropylhexa-2,5-dienoyl-CoA + H2O ⇌ 3-Hydroxy-2,6-dimethyl-5-methylene-heptanoyl-CoA  (cytosol)
   Genes: pak:HMPREF0675_4955

Subsystem: Limonene and pinene degradation